One subsystem of AGORA2 Escherichia coli KTE190, a genome-scale metabolic model of Escherichia coli KTE190, version 2.01: 23 reactions and 21 genes.

- 2 ATP + L-glutamine + H2O + Bicarbonate => 2 ADP + Carbamoyl phosphate + L-glutamate + 2 H+ + phosphate in the cytosol. Carbamoyl-Phosphate Synthase (Glutamine-Hydrolysing) (EC 6.3.5.5), encoded by 1181736.3.474_4.peg or 1181736.3.475_1.peg.
- L-aspartate + Carbamoyl phosphate => N-Carbamoyl-L-aspartate + H+ + phosphate in the cytosol. aspartate carbamoyltransferase (EC 2.1.3.2), encoded by 1181736.3.245_5.peg.
- (S)-dihydroorotate + H2O <=> N-Carbamoyl-L-aspartate + H+ in the cytosol. Dihydroorotase (EC 3.5.2.3), encoded by 1181736.3.1543_6.peg.
- ATP + L-glutamine + H2O + UTP => ADP + CTP + L-glutamate + 2 H+ + phosphate in the cytosol. CTP Synthase (Glutamine) (EC 6.3.4.2), encoded by 1181736.3.3336_19.peg.
- (S)-dihydroorotate + Ubiquinone-8 => Orotate + Ubiquinol-8 in the cytosol. dihydoorotic acid dehydrogenase (quinone8) (EC 1.3.5.2), encoded by 1181736.3.1435_7.peg.
- Orotate + 5-Phospho-alpha-D-ribose 1-diphosphate => Orotidine 5-phosphate + Diphosphate in the cytosol. Orotidine-5-phosphate pyrophosphate phosphoribosyltransferase (EC 2.4.2.10), encoded by 1181736.3.4321_13.peg.
- H+ + Orotidine 5-phosphate => CO2 + UMP in the cytosol. Orotidine-5-Phosphate Decarboxylase (EC 4.1.1.23), encoded by 1181736.3.1817_14.peg.
- (S)-dihydroorotate + Menaquinone 8 => Menaquinol 8 + Orotate in the cytosol. dihydroorotic acid (menaquinone-8) (EC 1.3.5.2), encoded by 1181736.3.1435_7.peg.
- ATP + Uridine => ADP + H+ + UMP in the cytosol. Uridine Kinase (ATP:Uridine) (EC 2.7.1.213, 2.7.1.48), encoded by A13Q_RS10960 or WP_001295424.1 or (WP_000808352.1 or A13Q_RS07280).
- Cytidine + dCTP => CMP + dCDP + H+ in the cytosol. cytidine kinase (dCTP:Cytidine) (EC 2.7.1.48), encoded by A13Q_RS10960 or (A13Q_RS07280 or WP_000808352.1).
- Cytidine + dUTP => CMP + dUDP + H+ in the cytosol. cytidine kinase (dUTP:Cytidine) (EC 2.7.1.48), encoded by A13Q_RS10960 or (A13Q_RS07280 or WP_000808352.1).
- Cytidine + dATP => CMP + dADP + H+ in the cytosol. cytidine kinase (dATP:Cytidine) (EC 2.7.1.48), encoded by A13Q_RS10960 or (A13Q_RS07280 or WP_000808352.1).
- Cytidine + dGTP => CMP + dGDP + H+ in the cytosol. cytidine kinase (dGTP:Cytidine) (EC 2.7.1.48), encoded by A13Q_RS10960 or (A13Q_RS07280 or WP_000808352.1).
- Cytidine + dTTP => CMP + dTDP + H+ in the cytosol. cytidine kinase (dTTP:Cytidine) (EC 2.7.1.48), encoded by A13Q_RS10960 or (WP_000808352.1 or A13Q_RS07280).
- GTP + Uridine => GDP + H+ + UMP in the cytosol. uridine kinase (GTP:Uridine) (EC 2.7.1.48), encoded by A13Q_RS10960 or WP_001295424.1 or (WP_000808352.1 or A13Q_RS07280).
- ITP(3-) + Uridine => H+ + IDP(3-) + UMP in the cytosol. uridine kinase (ITP:Uridine) (EC 2.7.1.48), encoded by A13Q_RS10960 or WP_001295424.1 or (WP_000808352.1 or A13Q_RS07280).
- Uridine + UTP => H+ + UDP + UMP in the cytosol. uridine kinase (UTP:Uridine) (EC 2.7.1.48), encoded by A13Q_RS10960 or (A13Q_RS07280 or WP_000808352.1).
- dCTP + Uridine => dCDP + H+ + UMP in the cytosol. uridine kinase (dCTP:Uridine) (EC 2.7.1.48), encoded by A13Q_RS10960 or (WP_000808352.1 or A13Q_RS07280).
- dUTP + Uridine => dUDP + H+ + UMP in the cytosol. uridine kinase (dUTP:Uridine) (EC 2.7.1.48), encoded by A13Q_RS10960 or (A13Q_RS07280 or WP_000808352.1).
- dATP + Uridine => dADP + H+ + UMP in the cytosol. uridine kinase (dATP:Uridine) (EC 2.7.1.48), encoded by A13Q_RS10960 or (A13Q_RS07280 or WP_000808352.1).
- dGTP + Uridine => dGDP + H+ + UMP in the cytosol. uridine kinase (dGTP:Uridine) (EC 2.7.1.48), encoded by A13Q_RS10960 or (A13Q_RS07280 or WP_000808352.1).
- dTTP + Uridine => dTDP + H+ + UMP in the cytosol. uridine kinase (dTTP:Uridine) (EC 2.7.1.48), encoded by A13Q_RS10960 or (WP_000808352.1 or A13Q_RS07280).
- alpha-D-Ribose 5-phosphate + uracil <=> H2O + Pseudouridine 5-phosphate in the cytosol. yUMP synthetase (EC 4.2.1.70), encoded by (A13Q_RS09520 and A13Q_RS05150) or (A13Q_RS14745 and A13Q_RS08260 and A13Q_RS15645 and (A13Q_RS15890 or WP_000846342.1) and A13Q_RS20970 and A13Q_RS10180).

Genes: 1181736.3.245_5.peg, 1181736.3.474_4.peg, 1181736.3.475_1.peg, 1181736.3.3336_19.peg, 1181736.3.1435_7.peg, 1181736.3.1543_6.peg, 1181736.3.1817_14.peg, 1181736.3.4321_13.peg, A13Q_RS10960, WP_001295424.1, WP_000808352.1, A13Q_RS07280, A13Q_RS09520, A13Q_RS05150, A13Q_RS14745, A13Q_RS08260, A13Q_RS15645, A13Q_RS15890, WP_000846342.1, A13Q_RS20970, A13Q_RS10180

Subsystem: Pyrimidine synthesis